One subsystem of Model Exported from COBRA Toolbox (hongzhonglu/yeast_GEM_multi_omics_analysis), a genome-scale metabolic model of Saccharomyces cerevisiae S288C: 9 reactions and 4 genes.

1. 4-hydroxy-L-threonine synthase
   4-(phosphonooxy)-L-threonine + H2O → 4-hydroxy-L-threonine + phosphate  (cytoplasm)
   Genes: THR4

2. pyridoxine 5'-phosphate oxidase
   oxygen + pyridoxine 5'-phosphate → hydrogen peroxide + pyridoxal 5'-phosphate  (cytoplasm)
   Genes: PDX3
   Note: rxnDirection curated (PR #227)

3. pyridoxine oxidase
   oxygen + pyridoxine → hydrogen peroxide + pyridoxal  (cytoplasm)
   Genes: PDX3

4. pyridoxal oxidase
   ammonium + 2 H2O + 0.5 oxygen + pyridoxal → 2 hydrogen peroxide + pyridoxamine  (cytoplasm)
   Genes: PDX3

5. pyridoxamine kinase
   ATP + pyridoxamine → ADP + H+ + pyridoxamine 5'-phosphate  (cytoplasm)
   Genes: BUD17

6. pyridoxamine 5'-phosphate oxidase
   H2O + oxygen + pyridoxamine 5'-phosphate → ammonium + hydrogen peroxide + pyridoxal 5'-phosphate  (cytoplasm)
   Genes: PDX3

7. pyridoxamine phosphatase
   H2O + pyridoxamine 5'-phosphate → phosphate + pyridoxamine  (cytoplasm)

8. pyridoxal kinase
   ATP + pyridoxal → ADP + H+ + pyridoxal 5'-phosphate  (cytoplasm)
   Genes: BUD17

9. Pyridoxine:NADP+ 4-oxidoreductase
   NADP(+) + pyridoxine ⇌ H+ + NADPH + pyridoxal  (cytoplasm)
   Genes: YPR127W
   Note: added after new annotation (PR #142)

Genes: THR4, PDX3, BUD17, YPR127W

Subsystem: Vitamin b6 metabolism